Sphingolipid metabolism in Saccharomyces cerevisiae S288C
Subsystem of The Consensus Genome-Scale Metabolic Model of Yeast (hongzhonglu/digital_cell_course), a genome-scale metabolic model of Saccharomyces cerevisiae S288C. It holds 20 reactions and 8 genes.

- phytosphingosine 1-phosphate -> 2-hydroxyhexadecanal + O-phosphoethanolamine in the endoplasmic reticulum. Phytosphingosine phosphate lyase (EC 4.1.2.27), encoded by DPL1. PMID 18296751, 9334171. MetaNetX MNXR103262.
- sphinganine 1-phosphate -> hexadecanal + O-phosphoethanolamine in the endoplasmic reticulum. sphinganine phosphate lyase (EC 4.1.2.27), encoded by DPL1. PMID 18296751, 9334171. KEGG R02464; MetaNetX MNXR104365.
- H2O + phytosphingosine 1-phosphate -> phosphate + phytosphingosine in the endoplasmic reticulum. sphingoid base-phosphate phosphatase (phytosphingosine 1-phosphate) (EC 3.1.3.-), encoded by LCB3 or YSR3. PMID 18296751, 9353337, 9419344. MetaNetX MNXR104281.
- lignoceric acid + phytosphingosine -> ceramide-2 (C24) + H2O in the endoplasmic reticulum. phytoceramidase (EC 3.5.1.-), encoded by YPC1. PMID 10702247, 18296751. MetaNetX MNXR126696. model.S(611,708) curated (PR #222)
- ceramide-2 (C24) + H+ + NADPH + oxygen -> ceramide-3 (C24) + H2O + NADP(+) in the endoplasmic reticulum. ceramide-3 synthase (24C) (EC 1.-.-.-), encoded by SCS7. PMID 18296751, 9368039. MetaNetX MNXR126670.
- ceramide-3 (C24) + H+ + NADPH + oxygen -> ceramide-4 (C24) + H2O + NADP(+) in the endoplasmic reticulum. ceramide-4 synthase (24C) (EC 1.-.-.-), encoded by SCS7. PMID 18296751, 9368039. MetaNetX MNXR126672.
- ceramide-2 (C24) + H2O -> lignoceric acid + phytosphingosine in the endoplasmic reticulum. dihydroceramidase (EC 3.5.1.-), encoded by YDC1. PMID 10900202, 18296751. MetaNetX MNXR126696. model.S(611,299) curated (PR #222)
- lignoceric acid + sphinganine <-> ceramide-1 (C24) + H2O in the endoplasmic reticulum. dihydroceramidase (EC 3.5.1.-), encoded by YDC1. PMID 10900202, 18296751. MetaNetX MNXR126695. model.S(611,297) curated (PR #222)
- ceramide-1 (C24) + H+ + NADPH + oxygen -> ceramide-2 (C24) + H2O + NADP(+) in the endoplasmic reticulum. ceramide-1 hydroxylase (24C) (EC 1.-.-.-), encoded by SUR2. PMID 18296751, 9368039. MetaNetX MNXR126673.
- ceramide-1 (C24) + H+ + NADPH + oxygen -> ceramide-2' (C24) + H2O + NADP(+) in the endoplasmic reticulum. ceramide-1 hydroxylase (24C) (EC 1.-.-.-), encoded by SCS7. PMID 18296751, 9368039. MetaNetX MNXR126668.
- H2O + sphinganine 1-phosphate -> phosphate + sphinganine in the endoplasmic reticulum. sphingoid base-phosphate phosphatase (sphinganine 1-phosphatase) (EC 3.1.3.-), encoded by LCB3 or YSR3. PMID 18296751, 9353337, 9419344. KEGG R06520; MetaNetX MNXR104280.
- cerotic acid + sphinganine <-> ceramide-1 (C26) + H2O in the endoplasmic reticulum. dihydroceramidase (EC 3.5.1.-), encoded by YDC1. PMID 10900202, 18296751. model.S(611,298) curated (PR #222)
- ceramide-1 (C26) + H+ + NADPH + oxygen -> ceramide-2 (C26) + H2O + NADP(+) in the endoplasmic reticulum. ceramide-1 hydroxylase (26C) (EC 1.-.-.-), encoded by SUR2. PMID 18296751, 9368039. MetaNetX MNXR126661.
- ceramide-2 (C26) + H+ + NADPH + oxygen -> ceramide-3 (C26) + H2O + NADP(+) in the endoplasmic reticulum. ceramide-3 synthase (26C) (EC 1.-.-.-), encoded by SCS7. PMID 18296751, 9368039. MetaNetX MNXR126669.
- ceramide-3 (C26) + H+ + NADPH + oxygen -> ceramide-4 (C26) + H2O + NADP(+) in the endoplasmic reticulum. ceramide-4 synthase (26C) (EC 1.-.-.-), encoded by SCS7. PMID 18296751, 9368039. MetaNetX MNXR126671.
- ceramide-2 (C26) + H2O -> cerotic acid + phytosphingosine in the endoplasmic reticulum. dihydroceramidase (EC 3.5.1.-), encoded by YDC1. PMID 10900202, 18296751. MetaNetX MNXR126694. model.S(611,300) curated (PR #222)
- ceramide-1 (C26) + H+ + NADPH + oxygen -> ceramide-2' (C26) + H2O + NADP(+) in the endoplasmic reticulum. ceramide-1 hydroxylase (26C) (EC 1.-.-.-), encoded by SCS7. PMID 18296751, 9368039. MetaNetX MNXR126662.
- H+ + NADPH + oxygen + sphinganine -> H2O + NADP(+) + phytosphingosine in the endoplasmic reticulum. phytosphingosine synthesis (EC 1.-.-.-), encoded by SUR2. PMID 18296751, 9368039. KEGG R06525; MetaNetX MNXR103263. MetaNetX ID curated (PR #220) | alternative MetaNetX ID MNXR110321 (PR #220)
- H2O + NAD + 2-Propynal <-> 2 H+ + NADH + Propynoate in the cytoplasm. 2-Propyn-1-al:NAD+ oxidoreductase (EC 1.2.1.3), encoded by HFD1. KEGG R02940; MetaNetX MNXR107839. added after new annotation (PR #142)
- H2O + NAD + 3alpha,7alpha-Dihydroxy-5beta-cholestan-26-al <-> 2 H+ + NADH + 3alpha,7alpha-Dihydroxy-5beta-cholestanate in the cytoplasm. 3alpha,7alpha-Dihydroxy-5beta-cholestan-26-al:NAD+ oxidoreductase (EC 1.2.1.3), encoded by HFD1. KEGG R04506; MetaNetX MNXR108934. added after new annotation (PR #142)

Genes: SUR2, SCS7, YDC1, YPC1, DPL1, LCB3, YSR3, HFD1